Fatty Acid Degradation in Agrobacterium rhizogenes OK036
Subsystem of EMBL GEMs Agrobacterium rhizogenes OK036, a genome-scale metabolic model of Agrobacterium rhizogenes OK036. It holds 3 reactions and 6 genes.
The model file names no subsystems; reactions are grouped by the subsystem or pathway that their identifiers have in BiGG, VMH, KEGG or MetaCyc, so a group may be only a fragment of its pathway.

reaction | equation | compartment | EC | gene rule | PMID
ACOAD1: Acyl-CoA dehydrogenase (butanoyl-CoA) | Crotonoyl-CoA + H+ + NADH -> Butanoyl-CoA + NAD+ | cytosol | 1.3.99.2 | WP_034482164.1 or WP_034482178.1 or WP_034482557.1 or WP_034483397.1 | -
ACOAD2: Acyl-CoA dehydrogenase (hexanoyl-CoA) | H+ + Trans-Hex-2-enoyl-CoA + NADH -> Hexanoyl-CoA (n-C6:0CoA) + NAD+ | cytosol | 1.3.1.44 | WP_034482164.1 or WP_034482557.1 or WP_034483397.1 | -
FACOAL140: Fatty acid  CoA ligase  tetradecanoate | ATP + CoA + Tetradecanoate (n-C14:0) -> AMP + Diphosphate + Tetradecanoyl-CoA (n-C14:0CoA) | cytosol | - | WP_034484595.1 or WP_051982929.1 | -